Organism: Mus musculus
Category: Metabolic

## Description
A triglyceride (TG, triacylglycerol, TAG, or triacylglyceride) is an ester derived from glycerol and three fatty acids. Triglycerides are the main constituents of body fat in humans and other animals, as well as vegetable fat. They are also present in the blood to enable the bidirectional transference of adipose fat and blood glucose from the liver, and are a major component of human skin oils (Wikipedia). De novo biosynthesis of triglycerides is also known as the phosphatidic acid pathway, and it is mainly associated with the liver and adipose tissue. All membrane-localized enzymes are coloured dark green in the image. First, dihydroxyacetone phosphate (or glycerone phosphate) from glycolysis is used by the cytosolic enzyme glycerol-3-phosphate dehydrogenase [NAD(+)] to synthesize sn-glycerol 3-phosphate. Second, the mitochondrial outer membrane enzyme glycerol-3-phosphate acyltransferase esterifies an acyl-group to the sn-1 position of sn-glycerol 3-phosphate to form 1-acyl-sn-glycerol 3-phosphate (lysophosphatidic acid or LPA). The next three steps are localized to the endoplasmic reticulum membrane. The enzyme 1-acyl-sn-glycerol-3-phosphate acyltransferase converts LPA into phosphatidic acid (1,2-diacyl-sn-glycerol 3-phosphate) by esterifying an acyl-group to the sn-2 position of the glycerol backbone. Next, magnesium-dependent phosphatidate phosphatase catalyzes the conversion of phosphatidic acid into diacylglycerol. Last, the enzyme diacylglycerol O-acyltransferase synthesizes triacylglycerol from diacylglycerol and a fatty acyl-CoA.

## Proteins
Diacylglycerol O-acyltransferase 1 (Dgat1, Q9Z2A7); Glycerol-3-phosphate acyltransferase 1, mitochondrial (Gpam, Q61586); Phosphatidate phosphatase LPIN1 (Lpin1, Q91ZP3); 1-acyl-sn-glycerol-3-phosphate acyltransferase beta (Agpat2, Q8K3K7); Glycerol-3-phosphate dehydrogenase [NAD(+)], cytoplasmic (Gpd1, P13707)

## Metabolites
Coenzyme A; DG(i-21:0/13:0/0:0); Dihydroxyacetone phosphate; Glycerol 3-phosphate; Heptadecanoyl-CoA; Hydrogen Ion; Isoheneicosanoyl-CoA; LPA(i-21:0/0:0); NAD; NADH; PA(i-21:0/13:0); Phosphate; TG(i-21:0/13:0/17:0); Tridecanoyl-CoA; Water

## Reactions
1. NADH + Dihydroxyacetone phosphate + Hydrogen Ion => NAD + Glycerol 3-phosphate; catalyst: Glycerol-3-phosphate dehydrogenase [NAD(+)], cytoplasmic (Gpd1)
2. Isoheneicosanoyl-CoA + Glycerol 3-phosphate => Coenzyme A + LPA(i-21:0/0:0); catalyst: Glycerol-3-phosphate acyltransferase 1, mitochondrial (Gpam)
3. Transport: LPA(i-21:0/0:0) [Mitochondrial Outer Membrane] => LPA(i-21:0/0:0) [Endoplasmic Reticulum Membrane]
4. LPA(i-21:0/0:0) + Tridecanoyl-CoA => Coenzyme A + PA(i-21:0/13:0); catalyst: 1-acyl-sn-glycerol-3-phosphate acyltransferase beta (Agpat2)
5. Water + PA(i-21:0/13:0) => DG(i-21:0/13:0/0:0) + Phosphate; catalyst: Phosphatidate phosphatase LPIN1 (Lpin1)
6. DG(i-21:0/13:0/0:0) + Heptadecanoyl-CoA => Coenzyme A + TG(i-21:0/13:0/17:0); catalyst: Diacylglycerol O-acyltransferase 1 (Dgat1)

## Linked pathways
Glycolysis via Dihydroxyacetone phosphate

Pathway: De Novo Triacylglycerol Biosynthesis TG(i-21:0/13:0/17:0) (SMP0103987, PW105027)